Xylene degradation in Streptomyces venezuelae (strain ATCC 10712 / CBS 650.69 / DSM 40230 / JCM 4526 / NBRC 13096 / PD 04745)
Subsystem of Path2Models BMID000000142204, a genome-scale metabolic model of Streptomyces venezuelae (strain ATCC 10712 / CBS 650.69 / DSM 40230 / JCM 4526 / NBRC 13096 / PD 04745). It holds 5 reactions and 3 genes.
The model assigns no subsystems; reactions are grouped by the KEGG pathway of their KEGG reaction, so a group may be only a fragment of its pathway. Arrows are two-way because the pipeline did not curate directions.

- H(+) + NADH(2-) + acetyl-CoA(4-) <-> CoA + acetaldehyde + NAD(+) in the intracellular. acetaldehyde:NAD+ oxidoreductase (CoA-acetylating) (EC 1.2.1.10), encoded by SVEN_1359.
- H(+) + NADH(2-) + dioxygen + p-cumate <-> cis-5,6-dihydroxy-4-isopropylcyclohexa-1,3-dienecarboxylate + NAD(+) in the intracellular. R05247 (EC 1.13.11.-, 1.14.12.-), encoded by SVEN_1554.
- H2O + m-tolualdehyde + NADP(+) <-> H(+) + H(+) + m-toluate + NADPH in the intracellular. R05664 (EC 1.2.1.28, 1.2.1.7), encoded by SVEN_0497.
- H2O + NADP(+) + o-tolualdehyde <-> H(+) + H(+) + NADPH + o-toluate in the intracellular. R05663 (EC 1.2.1.28, 1.2.1.7), encoded by SVEN_0497.
- H2O + p-tolualdehyde + NADP(+) <-> H(+) + H(+) + p-toluate + NADPH in the intracellular. p-Methylbenzaldehyde:NADP+ oxidoreductase (EC 1.2.1.28, 1.2.1.7), encoded by SVEN_0497.